Path2Models BMID000000142416: Carotenoid biosynthesis
Organism: Listeria monocytogenes FSL R2-561
4 reactions and 1 gene.
The model assigns no subsystems; reactions are grouped by the KEGG pathway of their KEGG reaction, so a group may be only a fragment of its pathway. Arrows are two-way because the pipeline did not curate directions.

1. 15-cis-phytoene:acceptor oxidoreductase (MNXR61213_i), EC 1.3.99.-, 1.3.99.28, 1.3.99.29, 1.3.99.30, 1.3.99.31
   15-cis-phytoene + an oxidized electron acceptor <-> all-trans-phytofluene + AH2  (intracellular)
   Genes: LMKG_01924
   KEGG R09692

2. 15-cis-phytoene:acceptor oxidoreductase (MNXR59715_i), EC 1.3.5.5, 1.3.99.-, 1.3.99.28, 1.3.99.29, 1.3.99.30, 1.3.99.31
   all-trans-zeta-carotene + AH2 <-> all-trans-phytofluene + an oxidized electron acceptor  (intracellular)
   Genes: LMKG_01924
   KEGG R04787

3. Neurosporene, hydrogen-donor:oxygen oxidoreductase (MNXR59719_i), EC 1.3.5.6, 1.3.99.26, 1.3.99.30, 1.3.99.31
   2 H2O + lycopene + an oxidized electron acceptor <-> AH2 + dioxygen + neurosporene  (intracellular)
   Genes: LMKG_01924
   KEGG R04800

4. zeta-Carotene, hydrogen-donor:oxygen oxidoreductase (MNXR59717_i), EC 1.3.5.6, 1.3.99.26, 1.3.99.28, 1.3.99.30, 1.3.99.31
   2 H2O + an oxidized electron acceptor + neurosporene <-> all-trans-zeta-carotene + AH2 + dioxygen  (intracellular)
   Genes: LMKG_01924
   KEGG R04798